GCF_022693485.1 (pascalaldo/bigg_models_data): PEP-dependent transporter
Organism: an organism or community that the file does not name
6 reactions and 24 genes.
The model file names no subsystems; reactions are grouped by the subsystem or pathway that their identifiers have in BiGG, VMH, KEGG or MetaCyc, so a group may be only a fragment of its pathway.

reaction | equation | compartment | EC | gene rule | PMID
CELLBpts_2 | Cellobiose [extracellular space] + 2 H+ [cytosol] + Phosphoenolpyruvate [cytosol] => Cellobiose 6 phosphate C12H21O14P [cytosol] + Pyruvate [cytosol] | several | - | CLOINNGCF_022693485_19675 or (CLOINNGCF_022693485_17305 and CLOINNGCF_022693485_18525) or (CLOINNGCF_022693485_08220 and CLOINNGCF_022693485_08225 and CLOINNGCF_022693485_08230) or (CLOINNGCF_022693485_09945 and CLOINNGCF_022693485_13695 and CLOINNGCF_022693485_18525) or (CLOINNGCF_022693485_16150 and CLOINNGCF_022693485_18420 and CLOINNGCF_022693485_18460) | -
DACHpts | Diacetylchitobiose [extracellular space] + Phosphoenolpyruvate [cytosol] => Diacetylchitobiose-6-phosphate [cytosol] + Pyruvate [cytosol] | several | - | CLOINNGCF_022693485_10545 and CLOINNGCF_022693485_10550 and CLOINNGCF_022693485_10555 | -
FUCpts | L-fuculose [extracellular space] + Phosphoenolpyruvate [cytosol] => L-Fuculose 1-phosphate [cytosol] + Pyruvate [cytosol] | several | - | - | -
GLCADpts | Alpha D-glucose [extracellular space] + Phosphoenolpyruvate [cytosol] => Alpha-D-glucose 6 phosphate [cytosol] + Pyruvate [cytosol] | several | - | CLOINNGCF_022693485_03610 or CLOINNGCF_022693485_18160 or CLOINNGCF_022693485_23340 or CLOINNGCF_022693485_23355 or (CLOINNGCF_022693485_03600 and CLOINNGCF_022693485_23355) | -
D-sorbitol transport via PEP:Pyr PTS | Phosphoenolpyruvate [cytosol] + D-Sorbitol [extracellular space] => Pyruvate [cytosol] + D-Sorbitol 6-phosphate [cytosol] | several | - | CLOINNGCF_022693485_01540 or CLOINNGCF_022693485_01570 or (CLOINNGCF_022693485_10935 and CLOINNGCF_022693485_21855) | -
TGTpts | Phosphoenolpyruvate [cytosol] + Tagatose [extracellular space] => Pyruvate [cytosol] + D-Tagatose 6-phosphate [cytosol] | several | - | CLOINNGCF_022693485_04425 | -